Glycerolipid metabolism in Helicobacter pylori oki154
Subsystem of 1382923.3 (emmamglass/PATHGENN), a genome-scale metabolic model of Helicobacter pylori oki154. It holds 3 reactions and 4 genes.
The model file names no subsystems; reactions are grouped by the subsystem or pathway that their identifiers have in BiGG, VMH, KEGG or MetaCyc, so a group may be only a fragment of its pathway.
The model names genes by KEGG entries, such as mhw:ACT01_07725. These are probably homologs, not this organism's own genes.

- Diglucosyl-diacylglycerol + Phosphatidylglycerol <=> Glycerophosphoglycoglycerolipid + 1,2-Diacyl-sn-glycerol in the cytosol. Phosphatidylglycerol:Membrane-Derived-Oligosaccharide-D-Glucose Glycerophosphotransferase (EC 2.7.8.20), encoded by mhw:ACT01_07725 or rxy:Rxyl_0854.
- UDP-glucose + 1,2-Diacyl-sn-glycerol <=> Glcbeta1->3acyl2Gro + UDP in the cytosol. UDPglucose:1,2-diacylglycerol 3-D-glucosyltransferase (EC 2.4.1.157, 2.4.1.336), encoded by mpz:Marpi_0366.
- ATP + 1,2-Diacyl-sn-glycerol <=> ADP + H+ + 1,2-diacyl-sn-glycerol 3-phosphate in the cytosol. ATP:1,2-diacylglycerol 3-phosphotransferase (EC 2.7.1.107), encoded by hef:HPF16_0711.

Genes: mhw:ACT01_07725, rxy:Rxyl_0854, mpz:Marpi_0366, hef:HPF16_0711